# Biosynthesis of secondary metabolites - Alteromonas australica H 17 (part 3 of 3)
KEGG pathway aal01110
Organism: Alteromonas australica H 17 (Prokaryotes > Bacteria > other Gammaproteobacteria > Alteromonas)
Derived from the reference map by orthology, which does not show that the pathway is active here.

## Further reactions
* Phosphatidylcholine <=> (9Z,12Z,15Z)-Octadecatrienoic acid. Phosphatidylcholine + H2O <=> 1-Acyl-sn-glycero-3-phosphocholine + (9Z,12Z,15Z)-Octadecatrienoic acid (R07859, EC 3.1.1.4). Catalysed by phospholipase A1/A2: EP13_12895; TAG lipase / steryl ester hydrolase / phospholipase A2 / LPA acyltransferase: EP13_12110.
* Phosphatidylcholine <=> (9Z,12Z,15Z)-Octadecatrienoic acid. Phosphatidylcholine + H2O <=> 2-Acyl-sn-glycero-3-phosphocholine + (9Z,12Z,15Z)-Octadecatrienoic acid (R07860, EC 3.1.1.32). Catalysed by phospholipase A1/A2: EP13_12895.
* ADP <=> ATP. ATP + NDP <=> ADP + Nucleoside triphosphate (R00331, EC 2.7.4.6). Catalysed by nucleoside-diphosphate kinase: EP13_12970.
* L-Glutamate 5-semialdehyde <=> L-Glutamyl 5-phosphate. L-Glutamate 5-semialdehyde + Orthophosphate + NADP+ <=> L-Glutamyl 5-phosphate + NADPH + H+ (R03313, EC 1.2.1.41). Catalysed by glutamate-5-semialdehyde dehydrogenase: EP13_09280.
* N-Acetyl-L-glutamate 5-semialdehyde <=> N-Acetyl-L-glutamate 5-phosphate. N-Acetyl-L-glutamate 5-semialdehyde + Orthophosphate + NADP+ <=> N-Acetyl-L-glutamate 5-phosphate + NADPH + H+ (R03443, EC 1.2.1.38). Catalysed by N-acetyl-gamma-glutamyl-phosphate reductase: EP13_02340.
* sn-Glycerol 3-phosphate <=> Glycerone phosphate. sn-Glycerol 3-phosphate + NAD+ <=> Glycerone phosphate + NADH + H+ (R00842, EC 1.1.1.94). Catalysed by glycerol-3-phosphate dehydrogenase (NAD(P)+): EP13_02395.
* sn-Glycerol 3-phosphate <=> Glycerone phosphate. sn-Glycerol 3-phosphate + NADP+ <=> Glycerone phosphate + NADPH + H+ (R00844, EC 1.1.1.94). Catalysed by glycerol-3-phosphate dehydrogenase (NAD(P)+): EP13_02395.
* sn-Glycerol 3-phosphate <=> 1-Acyl-sn-glycerol 3-phosphate. sn-Glycerol 3-phosphate + Acyl-CoA <=> 1-Acyl-sn-glycerol 3-phosphate + CoA (R00851, EC 2.3.1.15). Catalysed by glycerol-3-phosphate O-acyltransferase: EP13_18875.
* sn-Glycerol 3-phosphate <=> 1-Acyl-sn-glycerol 3-phosphate. Acyl phosphate + sn-Glycerol 3-phosphate <=> 1-Acyl-sn-glycerol 3-phosphate + Orthophosphate (R12241, EC 2.3.1.275). Catalysed by acyl phosphate:glycerol-3-phosphate acyltransferase: EP13_03445.
* D-Ribulose 5-phosphate <=> D-Xylulose 5-phosphate (R01529, EC 5.1.3.1). Catalysed by ribulose-phosphate 3-epimerase: EP13_02205.
* 2-Polyprenyl-6-methoxyphenol <=> 2-Polyprenyl-6-methoxy-1,4-benzoquinone. 2-Polyprenyl-6-methoxyphenol + Oxygen <=> 2-Polyprenyl-6-methoxy-1,4-benzoquinone + H2O (R08773, EC 1.14.13.-). Catalysed by 2-octaprenyl-6-methoxyphenol hydroxylase: EP13_14085.
* 2-Polyprenyl-6-methoxy-1,4-benzoquinone <=> 2-Polyprenyl-3-methyl-6-methoxy-1,4-benzoquinone. 2-Polyprenyl-6-methoxy-1,4-benzoquinone + S-Adenosyl-L-methionine <=> 2-Polyprenyl-3-methyl-6-methoxy-1,4-benzoquinone + S-Adenosyl-L-homocysteine (R08774). Catalysed by demethylmenaquinone methyltransferase / 2-methoxy-6-polyprenyl-1,4-benzoquinol methylase: ubiE.
* 2-Polyprenyl-3-methyl-6-methoxy-1,4-benzoquinone <=> 2-Polyprenyl-3-methyl-5-hydroxy-6-methoxy-1,4-benzoquinone. 2-Polyprenyl-3-methyl-6-methoxy-1,4-benzoquinone + Reduced acceptor + Oxygen <=> 2-Polyprenyl-3-methyl-5-hydroxy-6-methoxy-1,4-benzoquinone + Acceptor + H2O (R08775, EC 1.14.13.-). Catalysed by 3-demethoxyubiquinol 3-hydroxylase: ubiF.
* D-Fructose 6-phosphate <=> D-Fructose 1,6-bisphosphate. ATP + D-Fructose 6-phosphate <=> ADP + D-Fructose 1,6-bisphosphate (R00756, EC 2.7.1.11). Catalysed by 6-phosphofructokinase 1: EP13_09790.
* D-Fructose 1,6-bisphosphate <=> Glycerone phosphate + D-Glyceraldehyde 3-phosphate (R01068, EC 4.1.2.13). Catalysed by fructose-bisphosphate aldolase, class I: EP13_04070.
* D-Glyceraldehyde 3-phosphate <=> Glycerone phosphate (R01015, EC 5.3.1.1). Catalysed by triosephosphate isomerase (TIM): EP13_09210.
* D-Glyceraldehyde 3-phosphate <=> 3-Phospho-D-glyceroyl phosphate. D-Glyceraldehyde 3-phosphate + Orthophosphate + NAD+ <=> 3-Phospho-D-glyceroyl phosphate + NADH + H+ (R01061, EC 1.2.1.12). Catalysed by glyceraldehyde 3-phosphate dehydrogenase (phosphorylating): EP13_11435, EP13_11470.
* D-Glyceraldehyde 3-phosphate + D-Fructose 6-phosphate <=> D-Erythrose 4-phosphate + D-Xylulose 5-phosphate. D-Fructose 6-phosphate + D-Glyceraldehyde 3-phosphate <=> D-Erythrose 4-phosphate + D-Xylulose 5-phosphate (R01067, EC 2.2.1.1). Catalysed by transketolase: EP13_04055.
* D-Glyceraldehyde 3-phosphate + Sedoheptulose 7-phosphate <=> D-Xylulose 5-phosphate + D-Ribose 5-phosphate. Sedoheptulose 7-phosphate + D-Glyceraldehyde 3-phosphate <=> D-Ribose 5-phosphate + D-Xylulose 5-phosphate (R01641, EC 2.2.1.1). Catalysed by transketolase: EP13_04055.
* D-Ribose 5-phosphate <=> 5-Phospho-alpha-D-ribose 1-diphosphate. ATP + D-Ribose 5-phosphate <=> AMP + 5-Phospho-alpha-D-ribose 1-diphosphate (R01049, EC 2.7.6.1). Catalysed by ribose-phosphate pyrophosphokinase: EP13_07655.
* D-Ribose 5-phosphate <=> D-Ribulose 5-phosphate (R01056, EC 5.3.1.6). Catalysed by ribose 5-phosphate isomerase A: EP13_14115.
* D-Glyceraldehyde 3-phosphate + Sedoheptulose 7-phosphate <=> D-Erythrose 4-phosphate + D-Fructose 6-phosphate. Sedoheptulose 7-phosphate + D-Glyceraldehyde 3-phosphate <=> D-Erythrose 4-phosphate + D-Fructose 6-phosphate (R08575, EC 2.2.1.2). Catalysed by transaldolase: EP13_14730.
* D-Fructose 6-phosphate <=> D-Fructose 1,6-bisphosphate. D-Fructose 1,6-bisphosphate + H2O <=> D-Fructose 6-phosphate + Orthophosphate (R00762, EC 3.1.3.11). Catalysed by fructose-1,6-bisphosphatase I: EP13_01060.
* 2-Oxoadipate <=> Glutaryl-CoA. 2-Oxoadipate + CoA + NAD+ <=> Glutaryl-CoA + CO2 + NADH + H+ (R01933, EC 1.2.1.-). Catalysed by dihydrolipoyl dehydrogenase: EP13_14295; 2-oxoglutarate dehydrogenase E2 component (dihydrolipoamide succinyltransferase): EP13_09570.
* Cephalosporin C <=> (7R)-7-(5-Carboxy-5-oxopentanoyl)aminocephalosporinate. Cephalosporin C + H2O + Oxygen <=> (7R)-7-(5-Carboxy-5-oxopentanoyl)aminocephalosporinate + Ammonia + Hydrogen peroxide (R07400, EC 1.4.3.3). Catalysed by D-amino-acid oxidase: EP13_01730.
* Indole <=> L-Tryptophan. L-Serine + Indole <=> L-Tryptophan + H2O (R00674, EC 4.2.1.20). Catalysed by tryptophan synthase alpha chain: EP13_07260; tryptophan synthase beta chain: EP13_07265.
* L-Arginine <=> Agmatine. L-Arginine <=> Agmatine + CO2 (R00566, EC 4.1.1.19). Catalysed by arginine decarboxylase: EP13_18235.
* Agmatine <=> Putrescine. Agmatine + H2O <=> Putrescine + Urea (R01157, EC 3.5.3.11). Catalysed by agmatinase: EP13_00780.
* Agmatine <=> N1-[(S)-3-amino-3-carboxypropyl]agmatine. N1-[(S)-3-amino-3-carboxypropyl]agmatine + NADP+ + H2O <=> Agmatine + L-Aspartate 4-semialdehyde + NADPH + H+ (R13291, EC 1.5.1.55). Catalysed by carboxyaminopropylagmatine dehydrogenase: EP13_14840.
* N1-[(S)-3-amino-3-carboxypropyl]agmatine <=> N1-(3-Aminopropyl)agmatine. N1-[(S)-3-amino-3-carboxypropyl]agmatine <=> N1-(3-Aminopropyl)agmatine + CO2 (R13284, EC 4.1.1.127). Catalysed by carboxyaminopropylagmatine decarboxylase: EP13_14845.
* Prephenate <=> 3-(4-Hydroxyphenyl)pyruvate. Prephenate + NAD+ <=> 3-(4-Hydroxyphenyl)pyruvate + CO2 + NADH + H+ (R01728, EC 1.3.1.12). Catalysed by chorismate mutase / prephenate dehydrogenase: tyrA.
* Isocitrate <=> 2-Oxoglutarate. Isocitrate + NAD+ <=> 2-Oxoglutarate + CO2 + NADH + H+ (R00709, EC 1.1.1.41). Catalysed by isocitrate dehydrogenase (NAD+): EP13_04670.
* Isocitrate <=> Oxalosuccinate. Isocitrate + NADP+ <=> Oxalosuccinate + NADPH + H+ (R01899, EC 1.1.1.42). Catalysed by isocitrate dehydrogenase: EP13_09030.
* Oxalosuccinate <=> 2-Oxoglutarate. Oxalosuccinate <=> 2-Oxoglutarate + CO2 (R00268, EC 1.1.1.42). Catalysed by isocitrate dehydrogenase: EP13_09030.
* (S)-Malate <=> Fumarate. (S)-Malate <=> Fumarate + H2O (R01082, EC 4.2.1.2). Catalysed by fumarate hydratase, class I: EP13_09910; fumarate hydratase, class II: aspA (EP13_15195).
* D-Glucose 1-phosphate <=> alpha-D-Glucose 6-phosphate (R00959, EC 5.4.2.2). Catalysed by phosphoglucomutase: EP13_07760.
* alpha-D-Glucose 6-phosphate <=> beta-D-Glucose 6-phosphate (R02739, EC 5.1.3.15, 5.3.1.9). Catalysed by glucose-6-phosphate 1-epimerase: EP13_11475; glucose-6-phosphate isomerase: EP13_14735.
* beta-D-Glucose 6-phosphate <=> D-Glucono-1,5-lactone 6-phosphate. beta-D-Glucose 6-phosphate + NADP+ <=> D-Glucono-1,5-lactone 6-phosphate + NADPH + H+ (R02736, EC 1.1.1.363, 1.1.1.49). Catalysed by glucose-6-phosphate 1-dehydrogenase: EP13_11505.
* D-Glucono-1,5-lactone 6-phosphate <=> 6-Phospho-D-gluconate. D-Glucono-1,5-lactone 6-phosphate + H2O <=> 6-Phospho-D-gluconate (R02035, EC 3.1.1.31). Catalysed by 6-phosphogluconolactonase: EP13_11500.
* 6-Phospho-D-gluconate <=> D-Ribulose 5-phosphate. 6-Phospho-D-gluconate + NADP+ <=> D-Ribulose 5-phosphate + CO2 + NADPH + H+ (R01528, EC 1.1.1.44). Catalysed by 6-phosphogluconate dehydrogenase: EP13_11450.
* 6-Phospho-D-gluconate <=> D-Ribulose 5-phosphate. 6-Phospho-D-gluconate + NAD+ <=> D-Ribulose 5-phosphate + CO2 + NADH + H+ (R10221, EC 1.1.1.343). Catalysed by 6-phosphogluconate dehydrogenase: EP13_11450.
* beta-D-Glucose 6-phosphate <=> D-Glucono-1,5-lactone 6-phosphate. beta-D-Glucose 6-phosphate + NAD+ <=> D-Glucono-1,5-lactone 6-phosphate + NADH + H+ (R10907, EC 1.1.1.363). Catalysed by glucose-6-phosphate 1-dehydrogenase: EP13_11505.
* alpha-D-Glucose 6-phosphate <=> beta-D-Fructose 6-phosphate (R02740, EC 5.3.1.9). Catalysed by glucose-6-phosphate isomerase: EP13_14735.
* alpha-D-Glucose 6-phosphate <=> D-Fructose 6-phosphate (R13199, EC 5.3.1.9). Catalysed by glucose-6-phosphate isomerase: EP13_14735.
* D-Glucose 1-phosphate <=> D-Glucose 6-phosphate (R08639, EC 5.4.2.2). Catalysed by phosphoglucomutase: EP13_07760.
* D-Glucose 6-phosphate <=> D-Glucose. ATP + D-Glucose <=> ADP + D-Glucose 6-phosphate (R00299, EC 2.7.1.2). Catalysed by glucokinase: glk (EP13_11490).
* D-Gluconic acid <=> 6-Phospho-D-gluconate. ATP + D-Gluconic acid <=> ADP + 6-Phospho-D-gluconate (R01737, EC 2.7.1.12). Catalysed by gluconokinase: EP13_15645, EP13_16255.
* D-Glucose 6-phosphate <=> D-Fructose 6-phosphate (R00771, EC 5.3.1.9). Catalysed by glucose-6-phosphate isomerase: EP13_14735.
* 1D-myo-Inositol 3-phosphate <=> myo-Inositol. 1D-myo-Inositol 3-phosphate + H2O <=> myo-Inositol + Orthophosphate (R01187, EC 3.1.3.25). Catalysed by myo-inositol-1(or 4)-monophosphatase: EP13_13030.
* Starch <=> D-Glucose 1-phosphate. Starch + Orthophosphate <=> Amylose + D-Glucose 1-phosphate (R02111, EC 2.4.1.1). Catalysed by glycogen phosphorylase: EP13_07765; 4-alpha-glucanotransferase: EP13_11465; pullulanase: EP13_09605.
* L-Homoserine <=> O-Succinyl-L-homoserine. Succinyl-CoA + L-Homoserine <=> CoA + O-Succinyl-L-homoserine (R01777, EC 2.3.1.46). Catalysed by homoserine O-succinyltransferase/O-acetyltransferase: EP13_05340.
* Succinate <=> Succinyl-CoA. ATP + Succinate + CoA <=> ADP + Orthophosphate + Succinyl-CoA (R00405, EC 6.2.1.5). Catalysed by succinyl-CoA synthetase alpha subunit: EP13_09580; succinyl-CoA synthetase beta subunit: sucC (EP13_09575).
* Succinate <=> Fumarate. Quinone + Succinate <=> Hydroquinone + Fumarate (R02164, EC 1.3.5.1). Catalysed by succinate dehydrogenase flavoprotein subunit: sdhA (EP13_09555); succinate dehydrogenase iron-sulfur subunit: sdhB (EP13_09560); succinate dehydrogenase cytochrome b subunit: EP13_09545; succinate dehydrogenase membrane anchor subunit: sdhD (EP13_09550).
* L-Threonine <=> 2-Oxobutanoate. L-Threonine <=> 2-Oxobutanoate + Ammonia (R00996, EC 4.3.1.19). Catalysed by threonine dehydratase: EP13_16155, EP13_18880.
* Penicillin <=> 6-Aminopenicillanate. Penicillin + H2O <=> Carboxylate + 6-Aminopenicillanate (R02170, EC 3.5.1.11). Catalysed by penicillin G amidase: EP13_08200.
* Fe-coproporphyrin III <=> Coproporphyrin III. Fe-coproporphyrin III + 2 H+ <=> Coproporphyrin III + Fe2+ (R11329, EC 4.99.1.9). Catalysed by protoporphyrin/coproporphyrin ferrochelatase: hemH.
* Aminofructose 6-phosphate <=> Iminoerythrose 4-phosphate. Aminofructose 6-phosphate + D-Ribose 5-phosphate <=> Iminoerythrose 4-phosphate + Sedoheptulose 7-phosphate (R06590, EC 2.2.1.1). Catalysed by transketolase: EP13_04055.
* AMP <=> ADP. ATP + AMP <=> 2 ADP (R00127, EC 2.7.4.3). Catalysed by adenylate kinase: EP13_12320.
* IMP <=> 1-(5'-Phosphoribosyl)-5-formamido-4-imidazolecarboxamide. IMP + H2O <=> 1-(5'-Phosphoribosyl)-5-formamido-4-imidazolecarboxamide (R01127, EC 3.5.4.10). Catalysed by phosphoribosylaminoimidazolecarboxamide formyltransferase / IMP cyclohydrolase: purH (EP13_18505).
* IMP <=> Xanthosine 5'-phosphate. IMP + NAD+ + H2O <=> Xanthosine 5'-phosphate + NADH + H+ (R01130, EC 1.1.1.205). Catalysed by IMP dehydrogenase: EP13_12915.
* Xanthosine 5'-phosphate <=> Xanthosine. Xanthosine 5'-phosphate + H2O <=> Xanthosine + Orthophosphate (R02719, EC 3.1.3.5). Catalysed by 5'/3'-nucleotidase: EP13_02940.
* Xanthosine <=> Xanthine. Xanthosine + Orthophosphate <=> Xanthine + alpha-D-Ribose 1-phosphate (R02297, EC 2.4.2.1). Catalysed by purine/pyrimidine-nucleoside phosphorylase: EP13_05360.
* L-Asparagine <=> L-Aspartate. L-Asparagine + H2O <=> L-Aspartate + Ammonia (R00485, EC 3.5.1.1). Catalysed by L-asparaginase: ansA (EP13_09100).
* Sulfate <=> Adenylyl sulfate. ATP + Sulfate <=> Diphosphate + Adenylyl sulfate (R00529, EC 2.7.7.4). Catalysed by sulfate adenylyltransferase subunit 1: EP13_06415; sulfate adenylyltransferase subunit 2: EP13_06430.
* L-Asparagine <=> L-Aspartate. ATP + L-Aspartate + L-Glutamine + H2O <=> AMP + Diphosphate + L-Asparagine + L-Glutamate (R00578, EC 6.3.5.4). Catalysed by asparagine synthase (glutamine-hydrolysing): asnB (EP13_06385), EP13_13230.
* Ethanol <=> Acetaldehyde. Ethanol + NAD+ <=> Acetaldehyde + NADH + H+ (R00754, EC 1.1.1.1). Catalysed by S-(hydroxymethyl)glutathione dehydrogenase / alcohol dehydrogenase: EP13_14770.
* 5-Phosphoribosylamine <=> 5-Phospho-alpha-D-ribose 1-diphosphate. 5-Phosphoribosylamine + Diphosphate + L-Glutamate <=> L-Glutamine + 5-Phospho-alpha-D-ribose 1-diphosphate + H2O (R01072, EC 2.4.2.14). Catalysed by amidophosphoribosyltransferase: EP13_11950.
* L-Leucine <=> 4-Methyl-2-oxopentanoate. L-Leucine + H2O + NAD+ <=> 4-Methyl-2-oxopentanoate + Ammonia + NADH + H+ (R01088, EC 1.4.1.9). Catalysed by leucine dehydrogenase: EP13_05520.
* L-Leucine <=> 4-Methyl-2-oxopentanoate. L-Leucine + 2-Oxoglutarate <=> 4-Methyl-2-oxopentanoate + L-Glutamate (R01090, EC 2.6.1.42). Catalysed by branched-chain amino acid aminotransferase: EP13_18080.
* Butanoyl-CoA <=> Crotonoyl-CoA. Butanoyl-CoA + NAD+ <=> Crotonoyl-CoA + NADH + H+ (R01171, EC 1.3.1.44). Catalysed by enoyl-[acyl-carrier protein] reductase / trans-2-enoyl-CoA reductase (NAD+): EP13_16320.
* Butanoyl-CoA <=> Crotonoyl-CoA. Butanoyl-CoA + FAD <=> FADH2 + Crotonoyl-CoA (R01175, EC 1.3.8.7). Catalysed by acyl-CoA dehydrogenase: EP13_00485, EP13_11125.
* alpha-D-Glucose <=> beta-D-Glucose (R01602, EC 5.1.3.3). Catalysed by aldose 1-epimerase: EP13_01120.
* beta-D-Glucose <=> beta-D-Glucose 6-phosphate. ATP + beta-D-Glucose <=> ADP + beta-D-Glucose 6-phosphate (R01600, EC 2.7.1.2). Catalysed by glucokinase: glk.
* Apo-[acyl-carrier protein] <=> Acyl-carrier protein. CoA + Apo-[acyl-carrier protein] <=> Adenosine 3',5'-bisphosphate + Acyl-carrier protein (R01625, EC 2.7.8.7). Catalysed by holo-[acyl-carrier protein] synthase: EP13_03695.
* alpha-D-Glucose <=> alpha-D-Glucose 6-phosphate. ATP + alpha-D-Glucose <=> ADP + alpha-D-Glucose 6-phosphate (R01786, EC 2.7.1.2). Catalysed by glucokinase: glk.
* (S)-3-Hydroxybutanoyl-CoA <=> Acetoacetyl-CoA. (S)-3-Hydroxybutanoyl-CoA + NAD+ <=> Acetoacetyl-CoA + NADH + H+ (R01975, EC 1.1.1.35). Catalysed by 3-hydroxyacyl-CoA dehydrogenase / enoyl-CoA hydratase / 3-hydroxybutyryl-CoA epimerase: fadJ (EP13_06495); 3-hydroxyacyl-CoA dehydrogenase / enoyl-CoA hydratase / 3-hydroxybutyryl-CoA epimerase / enoyl-CoA isomerase: fadB (EP13_02845).
* N-Acetylornithine <=> N-Acetyl-L-glutamate 5-semialdehyde. N-Acetylornithine + 2-Oxoglutarate <=> N-Acetyl-L-glutamate 5-semialdehyde + L-Glutamate (R02283, EC 2.6.1.11). Catalysed by acetylornithine/N-succinyldiaminopimelate aminotransferase: EP13_02185.
* Prunasin <=> Mandelonitrile. Prunasin + H2O <=> Mandelonitrile + D-Glucose (R02558, EC 3.2.1.21). Catalysed by beta-glucosidase: EP13_17725; beta-glucosidase: EP13_17665, EP13_19070.
* Long-chain acyl-CoA <=> Long-chain alcohol. Long-chain acyl-CoA + 2 NADPH + 2 H+ <=> Long-chain alcohol + 2 NADP+ + CoA (R10104, EC 1.2.1.84). Catalysed by alcohol-forming fatty acyl-CoA reductase: EP13_16935.
* Long-chain alcohol <=> Wax ester. Long-chain acyl-CoA + Long-chain alcohol <=> CoA + Wax ester (R13459, EC 2.3.1.75). Catalysed by wax synthase / diacylglycerol O-acyltransferase: EP13_12095.
* Prunasin <=> Amygdalin. Prunasin + D-Glucose <=> Amygdalin + H2O (R02985, EC 3.2.1.21). Catalysed by beta-glucosidase: EP13_17725; beta-glucosidase: EP13_17665, EP13_19070.
* (S)-3-Hydroxybutanoyl-CoA <=> Crotonoyl-CoA. (S)-3-Hydroxybutanoyl-CoA <=> Crotonoyl-CoA + H2O (R03026, EC 4.2.1.17). Catalysed by 3-hydroxyacyl-CoA dehydrogenase / enoyl-CoA hydratase / 3-hydroxybutyryl-CoA epimerase: fadJ; 3-hydroxyacyl-CoA dehydrogenase / enoyl-CoA hydratase / 3-hydroxybutyryl-CoA epimerase / enoyl-CoA isomerase: fadB.
* (S)-2-Methylbutanoyl-CoA <=> 2-Methylbut-2-enoyl-CoA. (S)-2-Methylbutanoyl-CoA + Acceptor <=> 2-Methylbut-2-enoyl-CoA + Reduced acceptor (R03172, EC 1.3.8.7). Catalysed by acyl-CoA dehydrogenase: EP13_00485, EP13_11125.
* Links (S)-2-Methylbutanoyl-CoA and CoA. (S)-2-Methylbutanoyl-CoA + Enzyme N6-(dihydrolipoyl)lysine <=> CoA + [Dihydrolipoyllysine-residue (2-methylpropanoyl)transferase] S-(2-methylbutanoyl)dihydrolipoyllysine (R03174, EC 2.3.1.168). Catalysed by 2-oxoisovalerate dehydrogenase E2 component (dihydrolipoyl transacylase): EP13_09945.
* 5-Phosphoribosylamine <=> 5'-Phosphoribosylglycinamide. ATP + 5-Phosphoribosylamine + Glycine <=> ADP + Orthophosphate + 5'-Phosphoribosylglycinamide (R04144, EC 6.3.4.13). Catalysed by phosphoribosylamine---glycine ligase: EP13_18515.
* 5'-Phosphoribosylglycinamide <=> 5'-Phosphoribosyl-N-formylglycinamide. 10-Formyltetrahydrofolate + 5'-Phosphoribosylglycinamide <=> Tetrahydrofolate + 5'-Phosphoribosyl-N-formylglycinamide (R04325, EC 2.1.2.2). Catalysed by phosphoribosylglycinamide formyltransferase 1: purN (EP13_10700).
* 5'-Phosphoribosyl-N-formylglycinamide <=> 2-(Formamido)-N1-(5'-phosphoribosyl)acetamidine. ATP + 5'-Phosphoribosyl-N-formylglycinamide + L-Glutamine + H2O <=> ADP + Orthophosphate + 2-(Formamido)-N1-(5'-phosphoribosyl)acetamidine + L-Glutamate (R04463, EC 6.3.5.3). Catalysed by phosphoribosylformylglycinamidine synthase: EP13_04885.
* 2-(Formamido)-N1-(5'-phosphoribosyl)acetamidine <=> Aminoimidazole ribotide. ATP + 2-(Formamido)-N1-(5'-phosphoribosyl)acetamidine <=> ADP + Orthophosphate + Aminoimidazole ribotide (R04208, EC 6.3.3.1). Catalysed by phosphoribosylformylglycinamidine cyclo-ligase: EP13_10695.
* Aminoimidazole ribotide <=> 5-Carboxyamino-1-(5-phospho-D-ribosyl)imidazole. ATP + Aminoimidazole ribotide + HCO3- <=> ADP + Orthophosphate + 5-Carboxyamino-1-(5-phospho-D-ribosyl)imidazole (R07404, EC 6.3.4.18). Catalysed by 5-(carboxyamino)imidazole ribonucleotide synthase: EP13_02585.
* 5-Carboxyamino-1-(5-phospho-D-ribosyl)imidazole <=> 1-(5-Phospho-D-ribosyl)-5-amino-4-imidazolecarboxylate (R07405, EC 5.4.99.18). Catalysed by 5-(carboxyamino)imidazole ribonucleotide mutase: EP13_02580.
* 1-(5-Phospho-D-ribosyl)-5-amino-4-imidazolecarboxylate <=> 1-(5'-Phosphoribosyl)-5-amino-4-(N-succinocarboxamide)-imidazole. ATP + 1-(5-Phospho-D-ribosyl)-5-amino-4-imidazolecarboxylate + L-Aspartate <=> ADP + Orthophosphate + 1-(5'-Phosphoribosyl)-5-amino-4-(N-succinocarboxamide)-imidazole (R04591, EC 6.3.2.6). Catalysed by phosphoribosylaminoimidazole-succinocarboxamide synthase: EP13_10595.
* 1-(5'-Phosphoribosyl)-5-amino-4-(N-succinocarboxamide)-imidazole <=> 1-(5'-Phosphoribosyl)-5-amino-4-imidazolecarboxamide. 1-(5'-Phosphoribosyl)-5-amino-4-(N-succinocarboxamide)-imidazole <=> Fumarate + 1-(5'-Phosphoribosyl)-5-amino-4-imidazolecarboxamide (R04559, EC 4.3.2.2). Catalysed by adenylosuccinate lyase: EP13_09010.
* 1-(5'-Phosphoribosyl)-5-amino-4-imidazolecarboxamide <=> 1-(5'-Phosphoribosyl)-5-formamido-4-imidazolecarboxamide. 10-Formyltetrahydrofolate + 1-(5'-Phosphoribosyl)-5-amino-4-imidazolecarboxamide <=> Tetrahydrofolate + 1-(5'-Phosphoribosyl)-5-formamido-4-imidazolecarboxamide (R04560, EC 2.1.2.3). Catalysed by phosphoribosylaminoimidazolecarboxamide formyltransferase / IMP cyclohydrolase: purH.
* (2S,3S)-3-Hydroxy-2-methylbutanoyl-CoA <=> 2-Methylacetoacetyl-CoA. (2S,3S)-3-Hydroxy-2-methylbutanoyl-CoA + NAD+ <=> 2-Methylacetoacetyl-CoA + NADH + H+ (R04203, EC 1.1.1.35). Catalysed by 3-hydroxyacyl-CoA dehydrogenase / enoyl-CoA hydratase / 3-hydroxybutyryl-CoA epimerase: fadJ; 3-hydroxyacyl-CoA dehydrogenase / enoyl-CoA hydratase / 3-hydroxybutyryl-CoA epimerase / enoyl-CoA isomerase: fadB.
* (2S,3S)-3-Hydroxy-2-methylbutanoyl-CoA <=> 2-Methylbut-2-enoyl-CoA. (2S,3S)-3-Hydroxy-2-methylbutanoyl-CoA <=> 2-Methylbut-2-enoyl-CoA + H2O (R04204, EC 4.2.1.17). Catalysed by 3-hydroxyacyl-CoA dehydrogenase / enoyl-CoA hydratase / 3-hydroxybutyryl-CoA epimerase: fadJ; 3-hydroxyacyl-CoA dehydrogenase / enoyl-CoA hydratase / 3-hydroxybutyryl-CoA epimerase / enoyl-CoA isomerase: fadB.
* 2-Octaprenyl-6-methoxy-1,4-benzoquinone <=> 2-Octaprenyl-3-methyl-6-methoxy-1,4-benzoquinone. 2-Octaprenyl-6-methoxy-1,4-benzoquinone + S-Adenosyl-L-methionine <=> 2-Octaprenyl-3-methyl-6-methoxy-1,4-benzoquinone + S-Adenosyl-L-homocysteine (R04990). Catalysed by demethylmenaquinone methyltransferase / 2-methoxy-6-polyprenyl-1,4-benzoquinol methylase: ubiE.
* Ethanol <=> Acetaldehyde. Ethanol + 2 Ferricytochrome c <=> 2 Ferrocytochrome c + Acetaldehyde + 2 H+ (R05198, EC 1.1.2.8). Catalysed by alcohol dehydrogenase (cytochrome c): EP13_15410.
* 2-Octaprenyl-3-methyl-5-hydroxy-6-methoxy-1,4-benzoquinone <=> Ubiquinone-8. 2-Octaprenyl-3-methyl-5-hydroxy-6-methoxy-1,4-benzoquinone + S-Adenosyl-L-methionine <=> Ubiquinone-8 + S-Adenosyl-L-homocysteine (R05614, EC 2.1.1.64). Catalysed by 2-polyprenyl-6-hydroxyphenyl methylase / 3-demethylubiquinone-9 3-methyltransferase: EP13_10545, EP13_17460.
* UDP-glucose <=> D-Glucose 1-phosphate. UTP + D-Glucose 1-phosphate <=> Diphosphate + UDP-glucose (R00289, EC 2.7.7.9). Catalysed by UTP--glucose-1-phosphate uridylyltransferase: EP13_04660.
* D-Fructose <=> D-Fructose 6-phosphate. ATP + D-Fructose <=> ADP + D-Fructose 6-phosphate (R00760, EC 2.7.1.4). Catalysed by fructokinase: EP13_17435.
* (S)-3-Methyl-2-oxopentanoic acid + Enzyme N6-(lipoyl)lysine <=> [Dihydrolipoyllysine-residue (2-methylpropanoyl)transferase] S-(2-methylbutanoyl)dihydrolipoyllysine + CO2 (R04225, EC 1.2.4.4). Catalysed by 2-oxoisovalerate dehydrogenase E1 component subunit alpha: EP13_09935; 2-oxoisovalerate dehydrogenase E1 component subunit beta: EP13_09940.
* Enzyme N6-(dihydrolipoyl)lysine + NAD+ <=> Enzyme N6-(lipoyl)lysine + NADH + H+ (R07618, EC 1.8.1.4). Catalysed by dihydrolipoyl dehydrogenase: EP13_14295.

## Other genes on the map
* EP13_00340: thiosulfate sulfurtransferase [K02439; EC 2.8.1.1]
* EP13_08540: phosphate acyltransferase [K03621; EC 2.3.1.274]
* EP13_17370: acyltransferase [K12251; EC 3.5.1.53]

## Modules complete in this genome
* Valine/isoleucine biosynthesis, pyruvate => valine / 2-oxobutanoate => isoleucine (M00019)
* Cysteine biosynthesis, serine => cysteine (M00021)
* Shikimate pathway, phosphoenolpyruvate + erythrose-4P => chorismate (M00022)
* Tryptophan biosynthesis, chorismate => tryptophan (M00023)
* Riboflavin biosynthesis, plants and bacteria, GTP => riboflavin/FMN/FAD (M00125)
* Histidine biosynthesis, PRPP => histidine (M00026)
* Glyoxylate cycle (M00012)
* Ubiquinone biosynthesis, prokaryotes, chorismate (+ polyprenyl-PP) => ubiquinol (M00117)
* Threonine biosynthesis, aspartate => homoserine => threonine (M00018)
* Heme biosynthesis, plants and bacteria, glutamate => heme (M00121)
* Leucine biosynthesis, 2-oxoisovalerate => 2-oxoisocaproate (M00432)
* Siroheme biosynthesis, glutamyl-tRNA => siroheme (M00846)
* dTDP-L-Rha biosynthesis, Glc-1P => dTDP-L-Rha (M00793)

## Related pathways
* Glycolysis / Gluconeogenesis; Citrate cycle (TCA cycle); Pentose phosphate pathway; Ascorbate and aldarate metabolism; Ubiquinone and other terpenoid-quinone biosynthesis; Arginine biosynthesis; Purine metabolism; Alanine, aspartate and glutamate metabolism; Glycine, serine and threonine metabolism; Monobactam biosynthesis; Cysteine and methionine metabolism; Valine, leucine and isoleucine degradation; Valine, leucine and isoleucine biosynthesis; Lysine biosynthesis; Penicillin and cephalosporin biosynthesis; Carbapenem biosynthesis; Histidine metabolism; Tryptophan metabolism; Phenylalanine, tyrosine and tryptophan biosynthesis; Novobiocin biosynthesis; Cyanoamino acid metabolism; Starch and sucrose metabolism; Streptomycin biosynthesis; Polyketide sugar unit biosynthesis; Acarbose and validamycin biosynthesis; Glycerophospholipid metabolism; alpha-Linolenic acid metabolism; Glyoxylate and dicarboxylate metabolism; Butanoate metabolism; Riboflavin metabolism; Pantothenate and CoA biosynthesis; Porphyrin metabolism; Terpenoid backbone biosynthesis; Biosynthesis of various plant secondary metabolites
